Nucleotides in an organism or community that the file does not name
Subsystem of 2862_or_mb1_mdr_rdr_dp_mb2_lib_bz_fix (JorgeAEP/JorgeEspejel_MasterThesis), a genome-scale metabolic model of an organism or community that the file does not name. It holds 3 reactions and 4 genes.
The model file names no subsystems; reactions are grouped by the subsystem or pathway that their identifiers have in BiGG, VMH, KEGG or MetaCyc, so a group may be only a fragment of its pathway.

reaction | equation | compartment | EC | gene rule | PMID
CPK1: Adenylate kinase | CMP + CTP <=> 2 CDP | cytosol | - | KJDHPH_02253 | -
CYTK2_1: Adenylate kinase | CTP + DCMP <=> CDP + DCDP | cytosol | - | KJDHPH_02253 | -
SADT: Sulfate adenylyltransferase | ATP + H+ + Sulfate => Adenosine 5'-phosphosulfate + Diphosphate | cytosol | 2.7.7.4 | KJDHPH_04212 or KJDHPH_04975 or (KJDHPH_04974 and KJDHPH_04975) | -

Genes: KJDHPH_02253, KJDHPH_04212, KJDHPH_04975, KJDHPH_04974